Pathway: Cyanoamino acid metabolism - Ensifer adhaerens Casida A
KEGG pathway eah00460
Organism: Ensifer adhaerens Casida A (Prokaryotes > Bacteria > Alphaproteobacteria > Ensifer)
Genes are placed on KEGG's reference pathway by orthology. The organism may not use every step.
Class: Metabolism > Metabolism of other amino acids

## Reactions
  3-Cyano-L-alanine => gamma-Glutamyl-beta-cyanoalanine. 3-Cyano-L-alanine + L-Glutamate <=> gamma-Glutamyl-beta-cyanoalanine + H2O (R03970, EC 2.3.2.2). Catalysed by gamma-glutamyltranspeptidase / glutathione hydrolase: FA04_20725.
  3-Aminopropiononitrile => gamma-Glutamyl-beta-aminopropiononitrile. 3-Aminopropiononitrile + L-Glutamate <=> gamma-Glutamyl-beta-aminopropiononitrile + H2O (R03971, EC 2.3.2.2). Catalysed by gamma-glutamyltranspeptidase / glutathione hydrolase: FA04_20725.
  Dhurrin => (S)-4-Hydroxymandelonitrile. Dhurrin + H2O <=> (S)-4-Hydroxymandelonitrile + beta-D-Glucose (R10035, EC 3.2.1.21). Catalysed by beta-glucosidase: FA04_15680.
  Glycine <=> L-Serine. 5,10-Methylenetetrahydrofolate + Glycine + H2O <=> Tetrahydrofolate + L-Serine (R00945, EC 2.1.2.1). Catalysed by glycine hydroxymethyltransferase: glyA (FA04_04700).
  Prunasin => Mandelonitrile. Prunasin + H2O <=> Mandelonitrile + D-Glucose (R02558, EC 3.2.1.21). Catalysed by beta-glucosidase: FA04_15680.
  Amygdalin => Prunasin. Prunasin + D-Glucose <=> Amygdalin + H2O (R02985, EC 3.2.1.21). Catalysed by beta-glucosidase: FA04_15680.
  Lotaustralin => (2R)-2-Hydroxy-2-methylbutanenitrile. Lotaustralin + H2O <=> (2R)-2-Hydroxy-2-methylbutanenitrile + beta-D-Glucose (R10039, EC 3.2.1.21). Catalysed by beta-glucosidase: FA04_15680.
  Linamarin => Acetone cyanohydrin. Linamarin + H2O <=> Acetone cyanohydrin + beta-D-Glucose (R10040, EC 3.2.1.21). Catalysed by beta-glucosidase: FA04_15680.
